One subsystem of 1496.3136.PATRIC.KEGGprot.bhi (csbl/cdifficile_diet_interactions), a genome-scale metabolic model of an organism or community that the file does not name: 4 reactions and 5 genes.
The model file names no subsystems; reactions are grouped by the subsystem or pathway that their identifiers have in BiGG, VMH, KEGG or MetaCyc, so a group may be only a fragment of its pathway.
Identifiers like cdf:CD630_35620 are KEGG genes, often of other species, which seem to stand in for this genome's matching genes.

reaction | equation | compartment | EC | gene rule | PMID
Glutamate Racemase | L-Glutamate <=> D-Glutamate | cytosol | 5.1.1.3 | cdf:CD630_35620 | -
UDP-N-acetylmuramoyl-L-alanine:D-glutamate ligase(ADP-forming) | UDP-N-acetylmuramoyl-L-alanine + ATP + D-Glutamate => UDP-N-acetylmuramoyl-L-alanyl-D-glutamate + ADP + Phosphate + H+ | cytosol | 6.3.2.9 | cdf:CD630_26530 | -
D-Glutamine amidohydrolase | D-Glutamine + H2O => NH3 + D-Glutamate | cytosol | 3.5.1.2, 3.5.1.35, 3.5.1.38 | hht:F506_08165 or cdf:CD630_05580 | -
UDP-N-acetylmuramate:L-alanine ligase (ADP-forming) | ATP + L-Alanine + UDP-MurNAc => ADP + Phosphate + H+ + UDP-N-acetylmuramoyl-L-alanine | cytosol | 6.3.2.8 | cdf:CD630_35180 | -

Genes: cdf:CD630_35620, cdf:CD630_26530, hht:F506_08165, cdf:CD630_05580, cdf:CD630_35180

Subsystem: D-Glutamine and D-glutamate metabolism